One subsystem of Path2Models BMID000000141796, a genome-scale metabolic model of Desulfococcus oleovorans (strain DSM 6200 / Hxd3): 29 reactions and 40 genes.
The model assigns no subsystems; reactions are grouped by the KEGG pathway of their KEGG reaction, so a group may be only a fragment of its pathway. Arrows are two-way because the pipeline did not curate directions.

1. L-serine hydro-lyase [adding 1-C-(indol-3-yl)glycerol 3-phosphate; L-tryptophan and glyceraldehyde-3-phosphate-forming], EC 4.2.1.20
   H2O + D-glyceraldehyde 3-phosphate + L-tryptophan zwitterion <=> L-serine + (1S,2R)-1-C-(indol-3-yl)glycerol 3-phosphate(2-)  (intracellular)
   Genes: Dole_1563 or Dole_1564 or Dole_2074 or MetaCyc_GHF3_2103_MONOMER or MetaCyc_GHF3_1586_MONOMER or MetaCyc_GHF3_1587_MONOMER

2. (1S,2R)-1-C-(indol-3-yl)glycerol 3-phosphate D-glyceraldehyde-3-phosphate-lyase, EC 4.1.2.8, 4.2.1.20
   indole + D-glyceraldehyde 3-phosphate <=> (1S,2R)-1-C-(indol-3-yl)glycerol 3-phosphate(2-)  (intracellular)
   Genes: Dole_1563 or MetaCyc_GHF3_2103_MONOMER or MetaCyc_GHF3_1586_MONOMER or MetaCyc_GHF3_1587_MONOMER

3. 1-(2-Carboxyphenylamino)-1-deoxy-D-ribulose-5-phosphate carboxy-lyase(cyclizing), EC 4.1.1.48
   H(+) + 1-(2-carboxylatophenylamino)-1-deoxy-D-ribulose 5-phosphate(3-) <=> CO(2) + H2O + (1S,2R)-1-C-(indol-3-yl)glycerol 3-phosphate(2-)  (intracellular)
   Genes: Dole_1566 or MetaCyc_GHF3_1589_MONOMER

4. prephenate hydro-lyase (decarboxylating; phenylpyruvate-forming), EC 1.3.1.12, 4.2.1.51, 4.2.1.91
   H(+) + prephenate <=> CO(2) + H2O + keto-phenylpyruvate  (intracellular)
   Genes: Dole_1950 or Dole_2583 or MetaCyc_GHF3_2620_MONOMER or MetaCyc_GHF3_1976_MONOMER

5. L-arogenate hydro-lyase (decarboxylating; L-phenylalanine-forming), EC 4.2.1.51, 4.2.1.91
   H(+) + L-arogenate(1-) <=> CO(2) + H2O + L-phenylalanine  (intracellular)
   Genes: Dole_1950 or Dole_2583

6. Prephenate:NAD+ oxidoreductase(decarboxylating), EC 1.3.1.12, 1.3.1.43, 1.3.1.52
   prephenate + NAD(+) <=> NADH(2-) + CO(2) + 3-(4-hydroxyphenyl)pyruvate  (intracellular)
   Genes: Dole_1946 or MetaCyc_GHF3_1972_MONOMER

7. L-tyrosine:2-oxoglutarate aminotransferase, EC 2.6.1.1, 2.6.1.5, 2.6.1.57, 2.6.1.9
   2-oxoglutarate + L-tyrosine zwitterion <=> 3-(4-hydroxyphenyl)pyruvate + L-glutamate  (intracellular)
   Genes: Dole_0081 or Dole_1983

8. Prephenate:NADP+ oxidoreductase(decarboxylating), EC 1.3.1.13, 1.3.1.43
   CO(2) + 3-(4-hydroxyphenyl)pyruvate + NADPH <=> NADP(+) + prephenate  (intracellular)
   Genes: Dole_1946

9. Shikimate:NADP+ 3-oxidoreductase, EC 1.1.1.25, 1.1.1.282
   H(+) + NADPH + 3-Dehydroshikimate <=> NADP(+) + shikimate  (intracellular)
   Genes: Dole_3109 or MetaCyc_GHF3_3155_MONOMER

10. ATP:shikimate 3-phosphotransferase, EC 2.7.1.71
   H(+) + 3-phosphoshikimate + ADP <=> ATP + shikimate  (intracellular)
   Genes: Dole_3110 or MetaCyc_GHF3_3156_MONOMER

11. Shikimate:pyrroloquinoline-quinone 3-oxidoreductase, EC 1.1.5.8, 1.1.99.25
   3-Dehydroshikimate + pyrroloquinoline quinol(3-) <=> pyrroloquinoline quinone + shikimate  (intracellular)
   Genes: Dole_3109

12. shikimate:NAD+ 3-oxidoreductase, EC 1.1.1.-, 1.1.1.25, 1.1.1.282
   H(+) + NADH(2-) + 3-Dehydroshikimate <=> shikimate + NAD(+)  (intracellular)
   Genes: Dole_3109

13. L-phenylalanine:NAD+ oxidoreductase (deaminating), EC 1.4.1.20, 1.4.1.9
   H2O + NAD(+) + L-phenylalanine <=> H(+) + NADH(2-) + NH4(+) + keto-phenylpyruvate  (intracellular)
   Genes: Dole_0081 or Dole_1983

14. chorismate pyruvate-lyase (amino-accepting; anthranilate-forming), EC 4.1.3.27
   H(+) + anthranilate + H2O + pyruvate <=> NH4(+) + chorismate(2-)  (intracellular)
   Genes: Dole_1568 or Dole_1569

15. 5-O-(1-Carboxyvinyl)-3-phosphoshikimate phosphate-lyase (chorismate-forming), EC 4.2.3.5
   chorismate(2-) + phosphate <=> 5-O-(1-carboxylatovinyl)-3-phosphonatoshikimate  (intracellular)
   Genes: Dole_1947 or MetaCyc_GHF3_1973_MONOMER

16. Phosphoenolpyruvate:3-phosphoshikimate 5-O-(1-carboxyvinyl)-transferase, EC 2.5.1.19
   3-phosphoshikimate + phosphoenolpyruvate <=> 5-O-(1-carboxylatovinyl)-3-phosphonatoshikimate + phosphate  (intracellular)
   Genes: Dole_1949 or MetaCyc_GHF3_1975_MONOMER

17. Chorismate pyruvate-lyase (amino-accepting), EC 4.1.3.27
   H(+) + anthranilate + pyruvate + L-glutamate <=> chorismate(2-) + L-glutamine zwitterion  (intracellular)
   Genes: Dole_1568 or Dole_1569 or MetaCyc_GHF3_1118_MONOMER or MetaCyc_GHF3_1591_MONOMER or MetaCyc_GHF3_1592_MONOMER

18. Chorismate pyruvatemutase, EC 5.4.99.5
   chorismate(2-) <=> prephenate  (intracellular)
   Genes: Dole_1950 or Dole_2583 or MetaCyc_GHF3_1972_MONOMER

19. L-Phenylalanine:oxygen oxidoreductase (deaminating), EC 1.4.3.2
   H2O + dioxygen + L-phenylalanine <=> NH4(+) + keto-phenylpyruvate + hydrogen peroxide  (intracellular)
   Genes: Dole_0081 or Dole_1983

20. L-Tyrosine:oxygen oxidoreductase (deaminating), EC 1.4.3.2
   H(+) + H2O + dioxygen + L-tyrosine zwitterion <=> H(+) + NH4(+) + 3-(4-hydroxyphenyl)pyruvate + hydrogen peroxide  (intracellular)
   Genes: Dole_0081 or Dole_1983

21. L-tyrosine:pyruvate aminotransferase, EC 2.6.1.58
   pyruvate + L-tyrosine zwitterion <=> 3-(4-hydroxyphenyl)pyruvate + L-alanine zwitterion  (intracellular)
   Genes: Dole_0081 or Dole_1983

22. L-phenylalanine:pyruvate aminotransferase, EC 2.6.1.58
   pyruvate + L-phenylalanine <=> keto-phenylpyruvate + L-alanine zwitterion  (intracellular)
   Genes: Dole_0081 or Dole_1983

23. L-Phenylalanine:2-oxoglutarate aminotransferase, EC 2.6.1.1, 2.6.1.24, 2.6.1.42, 2.6.1.5, 2.6.1.57, 2.6.1.58, 2.6.1.60, 2.6.1.7, 2.6.1.9
   2-oxoglutarate + L-phenylalanine <=> keto-phenylpyruvate + L-glutamate  (intracellular)
   Genes: Dole_1983 or Dole_0081 or MetaCyc_GHF3_82_MONOMER or MetaCyc_GHF3_1607_MONOMER

24. L-serine hydro-lyase (adding indole; L-tryptophan-forming), EC 4.2.1.122, 4.2.1.20
   H2O + L-tryptophan zwitterion <=> indole + L-serine  (intracellular)
   Genes: Dole_1564 or Dole_2074 or Dole_1563 or MetaCyc_GHF3_2103_MONOMER or MetaCyc_GHF3_1586_MONOMER or MetaCyc_GHF3_1587_MONOMER

25. N-(5-Phospho-D-ribosyl)anthranilate:pyrophosphate phosphoribosyl-transferase, EC 2.4.2.18
   anthranilate + 5-phosphoribosyl diphosphate <=> diphosphate(3-) + N-(5-phosphonato-beta-D-ribosyl)anthranilate  (intracellular)
   Genes: Dole_1567 or MetaCyc_GHF3_1590_MONOMER

26. N-(5-Phospho-beta-D-ribosyl)anthranilate ketol-isomerase, EC 5.3.1.24
   N-(5-phosphonato-beta-D-ribosyl)anthranilate <=> 1-(2-carboxylatophenylamino)-1-deoxy-D-ribulose 5-phosphate(3-)  (intracellular)
   Genes: Dole_1565 or Dole_2359 or MetaCyc_GHF3_2393_MONOMER or MetaCyc_GHF3_1588_MONOMER

27. 3-Dehydroquinate hydro-lyase, EC 4.2.1.10
   H2O + 3-Dehydroshikimate <=> (-)-3-dehydroquinate  (intracellular)
   Genes: Dole_2228 or MetaCyc_GHF3_2261_MONOMER

28. 2-Dehydro-3-deoxy-D-arabino-heptonate 7-phosphate phosphate-lyase (cyclyzing), EC 4.2.3.4, 4.6.1.3
   (-)-3-dehydroquinate + phosphate <=> 7-phospho-2-dehydro-3-deoxy-D-arabino-heptonate  (intracellular)
   Genes: MetaCyc_GHF3_1977_MONOMER

29. Phosphoenolpyruvate:D-erythrose-4-phosphate C-(1-carboxyvinyl)transferase (phosphate hydrolysing, 2-carboxy-2-oxoethyl-forming), EC 2.5.1.54, 4.1.2.15
   H2O + D-erythrose 4-phosphate(2-) + phosphoenolpyruvate <=> 7-phospho-2-dehydro-3-deoxy-D-arabino-heptonate + phosphate  (intracellular)

Subsystem: Phenylalanine, tyrosine and tryptophan biosynthesis